R_bromii_L263 (cumbof/muODE): UDP-N-acetylmuramoyl-pentapeptide biosynthesis II (lysine-containing)
Organism: an organism or community that the file does not name
12 reactions and 9 genes.

1. glutamate racemase, EC 5.1.1.3
   L-Glutamate <=> D-Glutamate  (cytosol)
   Genes: NZ_DS480317_1_40 or NZ_DS480326_1_29
   KEGG R00260; MetaNetX MNXR100288

2. UDP-N-acetylmuramoyl-L-alanine:D-glutamate ligase(ADP-forming), EC 6.3.2.9
   ATP + D-Glutamate + UDP-N-acetylmuramoyl-L-alanine => Phosphate + H+ + ADP + UDP-N-acetylmuramoyl-L-alanyl-D-glutamate  (cytosol)
   Genes: NZ_DS480329_1_13
   KEGG R02783; MetaNetX MNXR105038

3. UDP-N-acetylmuramoyl-L-alanyl-D-glutamate:L-lysine gamma-ligase (ADP-forming), EC 6.3.2.7
   ATP + L-Lysine + UDP-N-acetylmuramoyl-L-alanyl-D-glutamate => Phosphate + H+ + ADP + UDP-N-acetylmuramoyl-L-alanyl-D-glutamyl-L-lysine  (cytosol)
   Genes: NZ_DS480319_1_38

4. UDP-N-acetylmuramoyl-L-alanyl-D-glutamyl-L-lysine:alanyl-D-alanine ligase (ADP-forming), EC 6.3.2.10
   ATP + Ala-Ala + UDP-N-acetylmuramoyl-L-alanyl-D-glutamyl-L-lysine => Phosphate + H+ + ADP + UDP-N-acetylmuramoyl-L-alanyl-D-glutamyl-L-lysyl-D-alanyl-D-alanine  (cytosol)
   Genes: NZ_DS480328_1_77

5. UDP-N-acetylmuramoyl-L-alanyl-D-glutamate:L-lysine ligase, EC 6.3.2.7
   ATP + L-Lysine + UDP-N-acetylmuramoyl-L-alanyl-D-glutamate => Phosphate + H+ + ADP + UDP-N-acetylmuramoyl-L-alanyl-gamma-D-glutamyl-L-lysine  (cytosol)
   Genes: NZ_DS480319_1_38
   KEGG R02786; MetaNetX MNXR105015

6. UDP-N-acetylmuramoyl-L-alanyl-D-glutamyl-L-lysine:alanyl-D-alanine, EC 6.3.2.10
   ATP + Ala-Ala + UDP-N-acetylmuramoyl-L-alanyl-gamma-D-glutamyl-L-lysine => Phosphate + H+ + ADP + UDPMurAc(oyl-L-Ala-D-gamma-Glu-L-Lys-D-Ala-D-Ala)  (cytosol)
   Genes: NZ_DS480328_1_77
   KEGG R04573; MetaNetX MNXR108972

7. Phosphoenolpyruvate:UDP-N-acetyl-D-glucosamine 1-carboxyvinyl-transferase, EC 2.5.1.7
   Phosphoenolpyruvate + UDP-N-acetylglucosamine => Phosphate + UDP-N-acetylglucosamine enolpyruvate  (cytosol)
   Genes: NZ_DS480312_1_473
   KEGG R00660; MetaNetX MNXR105032

8. UDP-N-acetylmuramate:NADP+ oxidoreductase, EC 1.3.1.98
   H+ + NADH + UDP-N-acetylglucosamine enolpyruvate => NAD + UDP-MurNAc  (cytosol)
   Genes: NZ_DS480318_1_106
   MetaNetX MNXR108012

9. UDP-N-acetylmuramate:L-alanine ligase (ADP-forming), EC 6.3.2.8
   ATP + L-Alanine + UDP-MurNAc => Phosphate + H+ + ADP + UDP-N-acetylmuramoyl-L-alanine  (cytosol)
   Genes: NZ_DS480325_1_123
   MetaNetX MNXR105039

10. UDP-N-acetylmuramate:NADP+ oxidoreductase, EC 1.3.1.98
   H+ + NADPH + UDP-N-acetylglucosamine enolpyruvate => NADP + UDP-MurNAc  (cytosol)
   Genes: NZ_DS480318_1_106
   MetaNetX MNXR105041

11. D-AlanineD-Alanine ligase (ADP-forming), EC 6.3.2.4
   ATP + 2 D-Alanine => Phosphate + H+ + ADP + Ala-Ala  (cytosol)
   Genes: NZ_DS480325_1_28
   KEGG R01150; MetaNetX MNXR95678

12. UDP-N-acetylmuramoyl-L-alanyl-D-glutamyl-meso-2,6-diaminoheptanedioate:D-alanyl-D-alanine ligase(ADP-forming), EC 6.3.2.10
   ATP + Ala-Ala + UDP-N-acetylmuramoyl-L-alanyl-D-gamma-glutamyl-meso-2-6-diaminopimelate => Phosphate + H+ + ADP + UDP-N-acetylmuramoyl-L-alanyl-D-glutamyl-6-carboxy-L-lysyl-D-alanyl- D-alanine  (cytosol)
   Genes: NZ_DS480328_1_77
   KEGG R04617; MetaNetX MNXR109004